2702.333 (emmamglass/bacterialvaginosis_interactions): Phenylalanine metabolism
Organism: Gardnerella vaginalis
8 reactions and 11 genes.
The model file names no subsystems; reactions are grouped by the subsystem or pathway that their identifiers have in BiGG, VMH, KEGG or MetaCyc, so a group may be only a fragment of its pathway.
Gene identifiers with a prefix, such as lagg:B0E33_10030, appear to be sequence matches in KEGG and can belong to other species.

1. 2-phenylacetamide amidohydrolase, EC 3.5.1.4
   2-Phenylacetamide + H2O + H+ ⇌ PACT + NH3  (cytosol)
   Genes: lagg:B0E33_10030 or vei:Veis_0353

2. Phenylacetate-Coa Ligase, EC 6.2.1.30
   ATP + CoA + PACT → Phenylacetyl-CoA + PPi + AMP + 2 H+  (cytosol)
   Genes: dba:Dbac_1405 or dwd:DSCW_47150 or dov:DSCO28_35770

3. Phenylalanine Transaminase, EC 2.6.1.1, 2.6.1.5, 2.6.1.57
   Phenylpyruvate + L-Glutamate ⇌ L-Phenylalanine + 2-Oxoglutarate  (cytosol)
   Genes: gva:HMPREF0424_1220 or gva:HMPREF0424_0235

4. trans-Cinnamate,NADH:oxygen oxidoreductase (2,3-hydroxylating), EC 1.14.12.19
   (E)-Cinnamate + NADH + O2 + H+ → cis-3-(3-Carboxyethenyl)-3,5-cyclohexadiene-1,2-diol + NAD  (cytosol)
   Genes: soh:D1869_14870

5. 3-phenylpropanoate,NADH:oxygen oxidoreductase (2,3-hydroxylating), EC 1.14.12.19
   Phenylpropanoate + NADH + O2 + H+ → cis-3-(3-carboxyethyl)-3,5-cyclohexadiene-1,2-diol + NAD  (cytosol)
   Genes: soh:D1869_14870

6. N-Benzoylglycine amidohydrolase, EC 3.5.1.32
   Hippurate + H2O ⇌ Glycine + Benzoate  (cytosol)
   Genes: paf:PAM18_2040

7. Phenylpyruvate keto-enol-isomerase, EC 5.3.2.1
   Phenylpyruvate ⇌ enol-Phenylpyruvate  (cytosol)
   Genes: pmf:P9303_17651

8. Acetaldehyde Dehydrogenase (Acetylating), EC 1.2.1.10
   Acetaldehyde + NAD + CoA ⇌ NADH + Acetyl-CoA + H+  (cytosol)
   Genes: gva:HMPREF0424_0254